Methane metabolism - Campylobacter jejuni subsp. doylei 269.97
KEGG pathway cjd00680
Organism: Campylobacter jejuni subsp. doylei 269.97 (Prokaryotes > Bacteria > Campylobacterota > Campylobacter)
The steps and any description are KEGG's general ones. This genome's genes are matched to them by orthology.
Class: Metabolism > Energy metabolism

Methane is metabolized principally by methanotrophs and methanogens in the global carbon cycle. Methanotrophs consume methane as the only source of carbon, while methanogens produce methane as a metabolic byproduct. Methylotrophs, which are microorganisms that can obtain energy for growth by oxidizing one-carbon compounds, such as methanol and methane, are situated between methanotrophs and methanogens. Methanogens can obtain energy for growth by converting a limited number of substrates to methane under anaerobic conditions. Three types of methanogenic pathways are known: CO2 to methane, methanol to methane, and acetate to methane. Methanogens use 2-mercaptoethanesulfonate (CoM; coenzyme M) as the terminal methyl carrier in methanogenesis and have four enzymes for CoM biosynthesis. Coenzyme B-Coenzyme M heterodisulfide reductase (Hdr), requiring for the final reaction steps of methanogenic pathway, is divided into two types: cytoplasmic HdrABC in most methanogens and membrane-bound HdrED in Methanosarcina species. In methanotrophs and methyltrophs methane is oxidized to form formaldehyde, which is at the diverging point for further oxidation to CO2 for energy source and assimilation for biosynthesis. There are three pathways that convert formaldehyde to C2 or C3 compounds: serine pathway, ribulose monophosphate pathway, and xylulose monophosphate pathway. The first two pathways are found in prokaryotes and the third is found in yeast. As a special case of methylotrophs, various amines can be used as carbon sources in trimethylamine metabolism.

Serine biosynthesis, glycerate-3P => serine (module M00020, complete in this genome)
1. 3-Phospho-D-glycerate => 3-Phosphonooxypyruvate. 3-Phospho-D-glycerate + NAD+ <=> 3-Phosphonooxypyruvate + NADH + H+ (R01513, EC 1.1.1.95). Catalysed by D-3-phosphoglycerate dehydrogenase / 2-oxoglutarate reductase: serA (JJD26997_0922).
2. 3-Phosphonooxypyruvate => O-Phospho-L-serine. O-Phospho-L-serine + 2-Oxoglutarate <=> 3-Phosphonooxypyruvate + L-Glutamate (R04173, EC 2.6.1.52). Catalysed by phosphoserine aminotransferase: serC (JJD26997_1632).
3. O-Phospho-L-serine => L-Serine. O-Phospho-L-serine + H2O <=> L-Serine + Orthophosphate (R00582, EC 3.1.3.3). Catalysed by phosphoserine phosphatase: serB (JJD26997_1689).

Formaldehyde assimilation, xylulose monophosphate pathway (module M00344, partly present)
1. Formaldehyde => Glycerone. Reaction R01440. No gene is listed for this step.
2. Glycerone => Glycerone phosphate. Reaction R01011. No gene is listed for this step.
3. Glycerone phosphate <=> D-Fructose 1,6-bisphosphate. D-Fructose 1,6-bisphosphate <=> Glycerone phosphate + D-Glyceraldehyde 3-phosphate (R01068, EC 4.1.2.13). Catalysed by fructose-bisphosphate aldolase, class II: fbaA (JJD26997_1072).
4. D-Fructose 1,6-bisphosphate => D-Fructose 6-phosphate. D-Fructose 1,6-bisphosphate + H2O <=> D-Fructose 6-phosphate + Orthophosphate (R00762, EC 3.1.3.11). Catalysed by fructose-1,6-bisphosphatase I: fbp (JJD26997_0990).

Further reactions
- Glycine => L-Serine. 5,10-Methylenetetrahydrofolate + Glycine + H2O <=> Tetrahydrofolate + L-Serine (R00945, EC 2.1.2.1). Catalysed by glycine hydroxymethyltransferase: glyA (JJD26997_1555).
- 2-Phospho-D-glycerate <=> Phosphoenolpyruvate. 2-Phospho-D-glycerate <=> Phosphoenolpyruvate + H2O (R00658, EC 4.2.1.11). Catalysed by enolase 1/2/3: eno (JJD26997_2046).
- Oxaloacetate => (S)-Malate. (S)-Malate + NAD+ <=> Oxaloacetate + NADH + H+ (R00342, EC 1.1.1.37). Catalysed by malate dehydrogenase: mdh (JJD26997_1398).
- Acetate <=> Acetyl phosphate. ATP + Acetate <=> ADP + Acetyl phosphate (R00315, EC 2.7.2.1). Catalysed by acetate kinase: ackA (JJD26997_1318).
- Acetyl phosphate <=> Acetyl-CoA. Acetyl-CoA + Orthophosphate <=> CoA + Acetyl phosphate (R00230, EC 2.3.1.8). Catalysed by phosphate acetyltransferase: pta (JJD26997_1319).
- Acetate <=> Acetyl-CoA. ATP + Acetate + CoA <=> AMP + Diphosphate + Acetyl-CoA (R00235, EC 6.2.1.1). Catalysed by acetyl-CoA synthetase: acs (JJD26997_1889).
- (2R)-3-Sulfolactate => 3-Sulfopyruvate. (2R)-3-Sulfolactate + NAD+ <=> 3-Sulfopyruvate + NADH + H+ (R07136, EC 1.1.1.37). Catalysed by malate dehydrogenase: mdh.
- L-Serine => 5,10-Methylenetetrahydromethanopterin. L-Serine + 5,6,7,8-Tetrahydromethanopterin <=> 5,10-Methylenetetrahydromethanopterin + Glycine + H2O (R09099, EC 2.1.2.1). Catalysed by glycine hydroxymethyltransferase: glyA.
- 2-Phospho-D-glycerate <=> 3-Phospho-D-glycerate (R01518, EC 5.4.2.12). Catalysed by 2,3-bisphosphoglycerate-independent phosphoglycerate mutase: pgm (JJD26997_1510).
- Formate => CO2. Formate + NAD+ <=> H+ + CO2 + NADH (R00519, EC 1.17.1.9). Catalysed by formate dehydrogenase iron-sulfur subunit: fdhB (JJD26997_1862); formate dehydrogenase subunit gamma: fdhC (JJD26997_1861).

Compounds on the reference map, across all species
CO2; Pyruvate; Acetyl-CoA; Acetate; Oxaloacetate; Glycine; Glyoxylate; Formate; L-Serine; Formaldehyde; Phosphoenolpyruvate; L-Tyrosine; D-Fructose 6-phosphate; Tetrahydrofolate; Glycerone phosphate; D-Glyceraldehyde 3-phosphate; Methanol; 5,10-Methylenetetrahydrofolate; (S)-Malate; Hydroxypyruvate; Glycerone; 3-Phospho-D-glycerate; D-Ribulose 5-phosphate; Methylamine; Acetyl phosphate; D-Xylulose 5-phosphate; CO; D-Glycerate; 2-Oxoadipate; D-Fructose 1,6-bisphosphate; Tyramine; Dimethylamine; Trimethylamine; Sulfoacetaldehyde; 2-Phospho-D-glycerate; Methanofuran; Coenzyme F420; Formylmethanofuran; O-Phospho-L-serine; S-Formylglutathione; N-Methyl-L-glutamate; Reduced coenzyme F420; Trimethylamine N-oxide; 5,6,7,8-Tetrahydromethanopterin; 5-Formyl-5,6,7,8-tetrahydromethanopterin; Methane; 3-Phosphonooxypyruvate; Coenzyme M; 2-(Methylthio)ethanesulfonate; 5,10-Methenyltetrahydromethanopterin; L-Malyl-CoA; 5,10-Methylenetetrahydromethanopterin; 5-Methyl-5,6,7,8-tetrahydromethanopterin; Coenzyme B; 5-Amino-6-(1-D-ribitylamino)uracil; Coenzyme M 7-mercaptoheptanoylthreonine-phosphate heterodisulfide; 3-Sulfopyruvate; D-arabino-Hex-3-ulose 6-phosphate; (2R)-O-Phospho-3-sulfolactate; (2R)-3-Sulfolactate; S-(Hydroxymethyl)glutathione; (R)-(Homo)2-citrate; 2-Oxopimelate; 2-Oxosuberate; 7-Oxoheptanoic acid; 7-Mercaptoheptanoic acid; 7-Mercaptoheptanoylthreonine; (-)-threo-Iso(homo)2-citrate; (R)-(Homo)3-citrate; (-)-threo-Iso(homo)3-citrate; 5-Methyl-H4SPT; Tetrahydrosarcinapterin; Coenzyme F420-3; Coenzyme F420-1; Coenzyme F420-0; 7,8-Didemethyl-8-hydroxy-5-deazariboflavin; (2S)-Lactyl-2-diphospho-5'-guanosine; (2S)-2-Phospholactate; cis-(Homo)2-aconitate; cis-(Homo)3-aconitate; gamma-Glutamyltyramine; (5-Formylfuran-3-yl)methyl phosphate; [5-(Aminomethyl)furan-3-yl]methyl phosphate; [5-(Aminomethyl)furan-3-yl]methyl diphosphate; (4-{4-[2-(gamma-L-Glutamylamino)ethyl]phenoxymethyl}furan-2-yl)methanamine; 5-Amino-5-(4-hydroxybenzyl)-6-(D-ribitylimino)-5,6-dihydrouracil; Dehydro coenzyme F420-0; Enolpyruvoyl-2-diphospho-5'-guanosine

Modules complete in this genome
- Serine biosynthesis, glycerate-3P => serine (M00020)

Related pathways
- Glycolysis / Gluconeogenesis; Pentose phosphate pathway; Glycine, serine and threonine metabolism; Lysine biosynthesis; Glyoxylate and dicarboxylate metabolism; Other carbon fixation pathways; Riboflavin metabolism; Folate biosynthesis; Nitrogen metabolism; Sulfur metabolism
